NCI_H226 (SysBioChalmers/EnzymeConstrained_humanModels): genome-scale metabolic model of Homo sapiens
File NCI_H226.mat in the GitHub repository SysBioChalmers/EnzymeConstrained_humanModels.
Automatically generated model for NCI-H226

The model has 6913 reactions, 5454 metabolites and 2150 genes. Metabolites by compartment: cytosol 1889, mitochondria 742, boundary 629, extracellular 587, endoplasmic reticulum 560, peroxisome 383, lysosome 338, Golgi apparatus 219, nucleus 106, inner mitochondria 1.

Subsystems (reactions, genes):
- Transport reactions: 1781, 323
- Exchange/demand reactions: 743, 9
- Fatty acid oxidation: 361, 56
- Leukotriene metabolism: 133, 111
- Carnitine shuttle (endoplasmic reticular): 131, 7
- Formation and hydrolysis of cholesterol esters: 126, 2
- Nucleotide metabolism: 111, 141
- Carnitine shuttle (mitochondrial): 109, 6
- N-glycan metabolism: 100, 64
- Glycerophospholipid metabolism: 92, 73
- Sphingolipid metabolism: 90, 97
- Purine metabolism: 87, 92
- Inositol phosphate metabolism: 86, 85
- Arginine and proline metabolism: 76, 36
- Keratan sulfate degradation: 75, 13
- Glycerolipid metabolism: 74, 39
- Arachidonic acid metabolism: 69, 49
- Pyrimidine metabolism: 62, 58
- Metabolism of xenobiotics by cytochrome P450: 62, 30
- Acyl-CoA hydrolysis: 61, 5
- Folate metabolism: 60, 20
- Fatty acid activation (cytosolic): 59, 4
- Omega-3 fatty acid metabolism: 59, 38
- Keratan sulfate biosynthesis: 59, 14
- Phenylalanine, tyrosine and tryptophan biosynthesis: 56, 46
- Fatty acid biosynthesis: 56, 17
- Carnitine shuttle (cytosolic): 56, 3
- Beta oxidation of even-chain fatty acids (mitochondrial): 56, 12
- Fatty acid activation (endoplasmic reticular): 55, 4
- Bile acid biosynthesis: 53, 52
- Estrogen metabolism: 51, 21
- Retinol metabolism: 50, 26
- Cholesterol metabolism: 49, 25
- Beta oxidation of even-chain fatty acids (peroxisomal): 47, 9
- Chondroitin / heparan sulfate biosynthesis: 44, 30
- Tricarboxylic acid cycle and glyoxylate/dicarboxylate metabolism: 42, 42
- Miscellaneous: 42, 39
- Steroid metabolism: 40, 34
- Chondroitin sulfate degradation: 40, 13
- Valine, leucine, and isoleucine metabolism: 39, 40
- Beta oxidation of odd-chain fatty acids (mitochondrial): 38, 11
- Glycolysis / Gluconeogenesis: 36, 52
- Beta oxidation of unsaturated fatty acids (n-9) (peroxisomal): 36, 9
- Starch and sucrose metabolism: 35, 15
- Omega-6 fatty acid metabolism: 35, 32
- Glycine, serine and threonine metabolism: 34, 30
- Fatty acid biosynthesis (unsaturated): 32, 11
- Cysteine and methionine metabolism: 31, 32
- Fatty acid biosynthesis (even-chain): 30, 5
- Nicotinate and nicotinamide metabolism: 30, 30
- Alanine, aspartate and glutamate metabolism: 29, 24
- Fatty acid biosynthesis (odd-chain): 29, 1
- Heparan sulfate degradation: 29, 11
- Vitamin E metabolism: 29, 28
- Drug metabolism: 29, 18
- Glycosylphosphatidylinositol (GPI)-anchor biosynthesis: 28, 24
- Pentose phosphate pathway: 27, 22
- Cholesterol biosynthesis 1 (Bloch pathway): 27, 19
- Pyruvate metabolism: 26, 30
- Lysine metabolism: 26, 52
- Tyrosine metabolism: 25, 20
- Biopterin metabolism: 25, 7
- Pool reactions: 24, 11
- Amino sugar and nucleotide sugar metabolism: 23, 24
- Androgen metabolism: 23, 14
- Beta oxidation of poly-unsaturated fatty acids (mitochondrial): 22, 11
- Beta oxidation of unsaturated fatty acids (n-9) (mitochondrial): 21, 13
- Glycosphingolipid biosynthesis-ganglio series: 21, 14
- Aminoacyl-tRNA biosynthesis: 20, 27
- Fatty acid elongation (even-chain): 20, 11
- Acylglycerides metabolism: 20, 22
- Prostaglandin biosynthesis: 20, 18
- Vitamin D metabolism: 20, 4
- Beta oxidation of phytanic acid (peroxisomal): 19, 17
- Beta oxidation of di-unsaturated fatty acids (n-6) (mitochondrial): 19, 15
- Propanoate metabolism: 17, 32
- Glutathione metabolism: 17, 22
- Beta oxidation of di-unsaturated fatty acids (n-6) (peroxisomal): 17, 11
- Beta oxidation of unsaturated fatty acids (n-7) (mitochondrial): 17, 13
- Galactose metabolism: 16, 21
- Cholesterol biosynthesis 3 (Kandustch-Russell pathway): 16, 9
- Glycosphingolipid metabolism: 16, 54
- Pantothenate and CoA biosynthesis: 16, 11
- Porphyrin metabolism: 16, 16
- Fructose and mannose metabolism: 15, 19
- Eicosanoid metabolism: 15, 14
- Terpenoid backbone biosynthesis: 15, 12
- Isolated: 15, 369
- Metabolism of other amino acids: 14, 18
- Biotin metabolism: 14, 4
- Beta oxidation of branched-chain fatty acids (mitochondrial): 13, 9
- Pentose and glucuronate interconversions: 12, 10
- Fatty acid elongation (odd-chain): 12, 11
- Fatty acid desaturation (even-chain): 12, 5
- Histidine metabolism: 11, 31
- Vitamin B6 metabolism: 11, 8
- Phosphatidylinositol phosphate metabolism: 11, 12
- Beta-alanine metabolism: 10, 11
- O-glycan metabolism: 10, 21
- Glycosphingolipid biosynthesis-lacto and neolacto series: 10, 11
- Blood group biosynthesis: 10, 8
- Oxidative phosphorylation: 9, 103
- Linoleate metabolism: 9, 10
- Ether lipid metabolism: 9, 25
- Ubiquinone synthesis: 9, 3
- Protein degradation: 8, 15
- Carnitine shuttle (peroxisomal): 8, 7
- Beta oxidation of unsaturated fatty acids (n-7) (peroxisomal): 8, 9
- Glycosphingolipid biosynthesis-globo series: 8, 11
- Bile acid recycling: 8, 5
- Artificial reactions: 8, 0
- Butanoate metabolism: 7, 14
- Serotonin and melatonin biosynthesis: 7, 15
- Tryptophan metabolism: 6, 12
- ROS detoxification: 6, 4
- Lipoic acid metabolism: 6, 3
- Vitamin A metabolism: 6, 4
- Protein assembly: 5, 1
- Thiamine metabolism: 5, 3
- Protein modification: 4, 131
- Sulfur metabolism: 4, 4
- C5-branched dibasic acid metabolism: 4, 3
- Cholesterol biosynthesis 2: 4, 3
- Glucocorticoid biosynthesis: 4, 2
- Riboflavin metabolism: 4, 6
- Vitamin B12 metabolism: 4, 2
- Ascorbate and aldarate metabolism: 3, 7
- Fatty acid desaturation (odd-chain): 2, 2
- Heme synthesis: 2, 2
- Heme degradation: 2, 2
- Nitrogen metabolism: 1, 4
- R group synthesis: 1, 0
- Triacylglycerol synthesis: 1, 1
- Phenylalanine metabolism: 1, 1
- CoA synthesis: 1, 1
- Beta oxidation of odd-chain fatty acids (peroxisomal): 1, 0

Biomass reaction biomass_components: alanine [cytosol] + arginine [cytosol] + asparagine [cytosol] + aspartate [cytosol] + cholesterol [cytosol] + cholesterol-ester pool [endoplasmic reticulum] + CL pool [cytosol] + cysteine [cytosol] + DNA [nucleus] + DNA-5-methylcytosine [nucleus] + glutamate [cytosol] + glutamine [cytosol] + glycine [cytosol] + histidine [cytosol] + isoleucine [cytosol] + leucine [cytosol] + lipid droplet [cytosol] + lysine [cytosol] + methionine [cytosol] + phenylalanine [cytosol] + phosphatidate-LD-TAG pool [cytosol] + PI pool [cytosol] + proline [cytosol] + RNA [cytosol] + serine [cytosol] + SM pool [cytosol] + threonine [cytosol] + tryptophan [cytosol] + tyrosine [cytosol] + valine [cytosol] + glycogen [cytosol] + cofactors and vitamins [cytosol] => biomass [cytosol]

Biomass reaction biomass_HepG2: 150 ATP [cytosol] + 0.04 cholesterol [cytosol] + 0.09 DNA [nucleus] + 150 H2O [cytosol] + 0.11 RNA [cytosol] + 0.02 glycogen [cytosol] + 0.05 fatty acid pool [cytosol] + 0.01 heparan sulfate [cytosol] + 0.557 metabolite pool [cytosol] + 0.12 phosphatidyl pool [cytosol] + 4.71 protein pool [cytosol] => 150 ADP [cytosol] + 150 Pi [cytosol] + biomass [cytosol]